Subdoligranulum (TobyL98/RP2_gutFBA): Citric acid cycle
Organism: Subdoligranulum variabile DSM 15176
8 reactions and 14 genes.

1. isocitrate dehydrogenase (NADP)
   Nicotinamide adenine dinucleotide phosphate + Isocitrate => Nicotinamide adenine dinucleotide phosphate - reduced + 2-Oxoglutarate + carbon dioxide  (cytosol)
   Genes: 411471.5.peg.2202 or 411471.5.peg.5143

2. Oxaloacetate synthase, reversible
   proton + Coenzyme A + Citrate <=> Water + Acetyl-CoA + Oxaloacetate  (cytosol)
   Genes: 411471.5.peg.2239 or 411471.5.peg.2976 or 411471.5.peg.5069 or 411471.5.peg.945

3. malate dehydrogenase, EC 1.1.1.299, 1.1.1.37
   Nicotinamide adenine dinucleotide + (S)-malate(2-) <=> proton + Nicotinamide adenine dinucleotide - reduced + Oxaloacetate  (cytosol)

4. phosphoenolpyruvate carboxykinase
   ATP + Oxaloacetate <=> carbon dioxide + ADP + Phosphoenolpyruvate  (cytosol)
   Genes: 411471.5.peg.18 or 411471.5.peg.5759

5. pyruvate carboxylase, EC 6.4.1.1
   ATP + Bicarbonate + pyruvate => proton + hydrogenphosphate + ADP + Oxaloacetate  (cytosol)
   Genes: 411471.5.peg.1186 or 411471.5.peg.4140

6. fumarate reductase
   Fumarate + Ubiquinol-8 => Ubiquinone-8 + Succinate  (cytosol)

7. succinate dehydrogenase (irreversible)
   Ubiquinone-8 + Succinate => Fumarate + Ubiquinol-8  (cytosol)

8. fumarase, EC 4.2.1.2
   Water + Fumarate <=> (S)-malate(2-)  (cytosol)
   Genes: 411471.5.peg.1081 or 411471.5.peg.1083 or 411471.5.peg.4254 or 411471.5.peg.4256